One subsystem of UTI89 (AuReMe/MeneVal), a genome-scale metabolic model of an organism or community that the file does not name: 3 reactions and 4 genes.

1. FolE subunit of GTP cyclohydrolase I
   GTP + H2O -> H+ + formate + 7,8-dihydroneopterin 3'-triphosphate  (cytosol)
   Genes: (UTI89_C2427) or (UTI89_C3164)

2. putative 6-pyruvoyl tetrahydrobiopterin synthase
   7,8-dihydroneopterin 3'-triphosphate -> (6R)-6-pyruvoyl-5,6,7,8-tetrahydropterin + triphosphate + H+  (cytosol)
   Genes: UTI89_C3129

3. dihydropterin deaminase
   H2O + H+ + 7,8-dihydropterin -> 7,8-dihydrolumazine + ammonium  (cytosol)
   Genes: UTI89_C3268

Subsystem: drosopterin and aurodrosopterin biosynthesis